A KEGG organism pathway
Organism: Simiduia agarivorans (Prokaryotes > Bacteria > other Gammaproteobacteria > Simiduia) (part 6 of 7)
Projected from a reference pathway through KEGG orthologs, so not all of it need apply to this organism.

Further reactions
  GTP <=> 3',5'-Cyclic GMP. GTP <=> 3',5'-Cyclic GMP + Diphosphate (R00434, EC 4.6.1.1). Catalysed by adenylate cyclase: M5M_04080, M5M_04840; adenylate cyclase, class 1: cyaA (M5M_11820).
  Guanine <=> GMP. GMP + Diphosphate <=> Guanine + 5-Phospho-alpha-D-ribose 1-diphosphate (R01229, EC 2.4.2.8). Catalysed by hypoxanthine phosphoribosyltransferase: M5M_01185.
  Xanthine <=> Xanthosine 5'-phosphate. Xanthosine 5'-phosphate + Diphosphate <=> Xanthine + 5-Phospho-alpha-D-ribose 1-diphosphate (R02142, EC 2.4.2.8). Catalysed by hypoxanthine phosphoribosyltransferase: M5M_01185.
  Xanthosine 5'-phosphate <=> Xanthosine. Xanthosine 5'-phosphate + H2O <=> Xanthosine + Orthophosphate (R02719, EC 3.1.3.5). Catalysed by 5'-nucleotidase: M5M_03250.
  Xanthosine <=> Xanthine. Xanthosine + Orthophosphate <=> Xanthine + alpha-D-Ribose 1-phosphate (R02297, EC 2.4.2.1). Catalysed by purine/pyrimidine-nucleoside phosphorylase: M5M_00855.
  dGTP <=> dGMP. dGTP + H2O <=> dGMP + Diphosphate (R01855, EC 3.6.1.-). Catalysed by XTP/dITP diphosphohydrolase: M5M_11340.
  dGTP <=> Deoxyguanosine. dGTP + H2O <=> Deoxyguanosine + Triphosphate (R01856, EC 3.1.5.1). Catalysed by dGTPase: M5M_06145.
  Deoxyguanosine <=> dGMP. dGMP + H2O <=> Deoxyguanosine + Orthophosphate (R01968, EC 3.1.3.5, 3.1.3.89). Catalysed by 5'-nucleotidase: M5M_03250; 5'-deoxynucleotidase: M5M_17085.
  Dihydrofolate <=> Folate. Dihydrofolate + NAD+ <=> Folate + NADH + H+ (R02235, EC 1.5.1.3). Catalysed by dihydrofolate reductase: M5M_13555.
  Folate <=> Tetrahydrofolate. Tetrahydrofolate + 2 NAD+ <=> Folate + 2 NADH + 2 H+ (R00937, EC 1.5.1.3). Catalysed by dihydrofolate reductase: M5M_13555.
  Tetrahydrofolate <=> 10-Formyltetrahydrofolate. 10-Formyltetrahydrofolate + H2O <=> Formate + Tetrahydrofolate (R00944, EC 3.5.1.10). Catalysed by formyltetrahydrofolate deformylase: M5M_04560.
  Folinic acid <=> 5,10-Methenyltetrahydrofolate. ATP + Folinic acid + H+ <=> ADP + Orthophosphate + 5,10-Methenyltetrahydrofolate (R02301, EC 6.3.3.2). Catalysed by 5-formyltetrahydrofolate cyclo-ligase: M5M_14150.
  Tetrahydrofolate <=> 10-Formyltetrahydrofolate. L-Methionyl-tRNA + 10-Formyltetrahydrofolate <=> Tetrahydrofolate + N-Formylmethionyl-tRNA (R03940, EC 2.1.2.9). Catalysed by methionyl-tRNA formyltransferase: M5M_08955, M5M_12375.
  Tetrahydrofolate <=> 5,10-Methenyltetrahydrofolate. 5'-Phosphoribosylglycinamide + 5,10-Methenyltetrahydrofolate + H2O <=> 5'-Phosphoribosyl-N-formylglycinamide + Tetrahydrofolate (R04326, EC 2.1.2.2). Catalysed by phosphoribosylglycinamide formyltransferase 1: M5M_05605.
  Folate <=> Tetrahydrofolate. Tetrahydrofolate + 2 NADP+ <=> Folate + 2 NADPH + 2 H+ (R00940, EC 1.5.1.3). Catalysed by dihydrofolate reductase: M5M_13555.
  Dihydrofolate <=> Folate. Dihydrofolate + NADP+ <=> Folate + NADPH + H+ (R02236, EC 1.5.1.3). Catalysed by dihydrofolate reductase: M5M_13555.
  Thiosulfate <=> Sulfite. Thiosulfate + Cyanide ion <=> Sulfite + Thiocyanate (R01931, EC 2.8.1.1). Catalysed by thiosulfate/3-mercaptopyruvate sulfurtransferase: M5M_00225, M5M_14825; thiosulfate sulfurtransferase: M5M_08370; thiosulfate sulfurtransferase: M5M_15690.
  P1,P4-Bis(5'-adenosyl)tetraphosphate <=> ADP. P1,P4-Bis(5'-adenosyl)tetraphosphate + H2O <=> 2 ADP (R00125, EC 3.6.1.41). Catalysed by bis(5'-nucleosyl)-tetraphosphatase (symmetrical): apaH (M5M_15520).
  Adenosine <=> Adenine. Adenosine + Orthophosphate <=> Adenine + alpha-D-Ribose 1-phosphate (R01561, EC 2.4.2.1). Catalysed by purine-nucleoside/S-methyl-5'-thioadenosine phosphorylase / adenosine deaminase: M5M_17700; purine/pyrimidine-nucleoside phosphorylase: M5M_00855.
  ATP <=> AMP. ATP + H2O <=> AMP + Diphosphate (R00087, EC 3.6.1.9). Catalysed by nucleoside triphosphate diphosphatase: mazG.
  ATP <=> 3',5'-Cyclic AMP. ATP <=> 3',5'-Cyclic AMP + Diphosphate (R00089, EC 4.6.1.1). Catalysed by adenylate cyclase: M5M_04080, M5M_04840; adenylate cyclase, class 1: cyaA.
  3',5'-Cyclic AMP <=> AMP. 3',5'-Cyclic AMP + H2O <=> AMP (R00191, EC 3.1.4.53). Catalysed by 3',5'-cyclic-AMP phosphodiesterase: M5M_11120.
  dATP <=> dADP. dATP + Pyruvate <=> dADP + Phosphoenolpyruvate (R01138, EC 2.7.1.40). Catalysed by pyruvate kinase: M5M_10930, M5M_19505.
  dADP <=> dAMP. ATP + dAMP <=> ADP + dADP (R01547, EC 2.7.4.3). Catalysed by adenylate kinase: adk.
  dAMP <=> Deoxyadenosine. dAMP + H2O <=> Deoxyadenosine + Orthophosphate (R02088, EC 3.1.3.5, 3.1.3.89). Catalysed by 5'-nucleotidase: M5M_03250; 5'-deoxynucleotidase: M5M_17085.
  L-Methionine <=> Methanethiol. L-Methionine + H2O <=> Methanethiol + Ammonia + 2-Oxobutanoate (R00654, EC 4.4.1.11). Catalysed by methionine-gamma-lyase: M5M_10785.
  L-Methionine <=> L-Methionine S-oxide. L-Methionine + Thioredoxin disulfide + H2O <=> L-Methionine S-oxide + Thioredoxin (R02025, EC 1.8.4.14). Catalysed by L-methionine (R)-S-oxide reductase: M5M_15580.
  Cob(I)yrinate a,c diamide <=> Adenosyl cobyrinate a,c diamide. Cob(I)yrinate a,c diamide + ATP <=> Adenosyl cobyrinate a,c diamide + Triphosphate (R05220, EC 2.5.1.17). Catalysed by cob(I)alamin adenosyltransferase: M5M_16405; cob(I)alamin adenosyltransferase: M5M_14555.
  IMP <=> Hypoxanthine. IMP + Diphosphate <=> Hypoxanthine + 5-Phospho-alpha-D-ribose 1-diphosphate (R01132, EC 2.4.2.8). Catalysed by hypoxanthine phosphoribosyltransferase: M5M_01185.
  Dimethylallyl diphosphate <=> tRNA containing 6-isopentenyladenosine. Dimethylallyl diphosphate + tRNA adenine <=> Diphosphate + tRNA containing 6-isopentenyladenosine (R01122, EC 2.5.1.75). Catalysed by tRNA dimethylallyltransferase: M5M_15345.
  3-Methyl-2-oxobutanoic acid <=> L-Valine. L-Valine + Pyruvate <=> 3-Methyl-2-oxobutanoic acid + L-Alanine (R01215, EC 2.6.1.66). Catalysed by valine--pyruvate aminotransferase: M5M_05525; alanine-synthesizing transaminase: M5M_04125.
  3-Methyl-2-oxobutanoic acid <=> L-Valine. L-Valine + H2O + NAD+ <=> 3-Methyl-2-oxobutanoic acid + Ammonia + NADH + H+ (R01434, EC 1.4.1.9). Catalysed by leucine dehydrogenase: M5M_18625.
  3-Methyl-2-oxobutanoic acid <=> [Dihydrolipoyllysine-residue (2-methylpropanoyl)transferase] S-(2-methylpropanoyl)dihydrolipoyllysine. 3-Methyl-2-oxobutanoic acid + Enzyme N6-(lipoyl)lysine <=> [Dihydrolipoyllysine-residue (2-methylpropanoyl)transferase] S-(2-methylpropanoyl)dihydrolipoyllysine + CO2 (R01701, EC 1.2.4.4). Catalysed by 2-oxoisovalerate dehydrogenase E1 component subunit alpha: M5M_15975; 2-oxoisovalerate dehydrogenase E1 component subunit beta: M5M_15970.
  2-Oxobutanoate <=> 2-(alpha-Hydroxypropyl)thiamine diphosphate. 2-Oxobutanoate + Thiamin diphosphate <=> 2-(alpha-Hydroxypropyl)thiamine diphosphate + CO2 (R10996, EC 1.2.4.4). Catalysed by 2-oxoisovalerate dehydrogenase E1 component subunit alpha: M5M_15975; 2-oxoisovalerate dehydrogenase E1 component subunit beta: M5M_15970.
  2-(alpha-Hydroxypropyl)thiamine diphosphate <=> Enzyme N6-(S-propyldihydrolipoyl)lysine. 2-(alpha-Hydroxypropyl)thiamine diphosphate + Enzyme N6-(lipoyl)lysine <=> Enzyme N6-(S-propyldihydrolipoyl)lysine + Thiamin diphosphate (R10997, EC 1.2.4.4). Catalysed by 2-oxoisovalerate dehydrogenase E1 component subunit alpha: M5M_15975; 2-oxoisovalerate dehydrogenase E1 component subunit beta: M5M_15970.
  (S)-3-Methyl-2-oxopentanoic acid <=> L-Isoleucine. L-Isoleucine + NAD+ + H2O <=> (S)-3-Methyl-2-oxopentanoic acid + Ammonia + NADH + H+ (R02196, EC 1.4.1.9). Catalysed by leucine dehydrogenase: M5M_18625.
  (S)-3-Methyl-2-oxopentanoic acid <=> [Dihydrolipoyllysine-residue (2-methylpropanoyl)transferase] S-(2-methylbutanoyl)dihydrolipoyllysine. (S)-3-Methyl-2-oxopentanoic acid + Enzyme N6-(lipoyl)lysine <=> [Dihydrolipoyllysine-residue (2-methylpropanoyl)transferase] S-(2-methylbutanoyl)dihydrolipoyllysine + CO2 (R04225, EC 1.2.4.4). Catalysed by 2-oxoisovalerate dehydrogenase E1 component subunit alpha: M5M_15975; 2-oxoisovalerate dehydrogenase E1 component subunit beta: M5M_15970.
  (S)-2-Methylbutanoyl-CoA <=> [Dihydrolipoyllysine-residue (2-methylpropanoyl)transferase] S-(2-methylbutanoyl)dihydrolipoyllysine. (S)-2-Methylbutanoyl-CoA + Enzyme N6-(dihydrolipoyl)lysine <=> CoA + [Dihydrolipoyllysine-residue (2-methylpropanoyl)transferase] S-(2-methylbutanoyl)dihydrolipoyllysine (R03174, EC 2.3.1.168). Catalysed by 2-oxoisovalerate dehydrogenase E2 component (dihydrolipoyl transacylase): M5M_15965.
  D-Fructose <=> D-Fructose 6-phosphate. ATP + D-Fructose <=> ADP + D-Fructose 6-phosphate (R00760, EC 2.7.1.4). Catalysed by fructokinase: M5M_16525, M5M_16810.
  D-Fructose 1-phosphate <=> Glycerone phosphate. D-Fructose 1-phosphate <=> Glycerone phosphate + D-Glyceraldehyde (R02568, EC 4.1.2.13). Catalysed by fructose-bisphosphate aldolase, class II: M5M_13745.
  alpha-D-Glucose <=> beta-D-Glucose (R01602, EC 5.1.3.3). Catalysed by aldose 1-epimerase: M5M_16565.
  beta-D-Glucose <=> beta-D-Glucose 6-phosphate. ATP + beta-D-Glucose <=> ADP + beta-D-Glucose 6-phosphate (R01600, EC 2.7.1.2). Catalysed by glucokinase: glk; glucokinase: M5M_16605.
  CTP <=> CMP. CTP + H2O <=> CMP + Diphosphate (R00515, EC 3.6.1.9, 3.6.1.-). Catalysed by nucleoside triphosphate diphosphatase: mazG; nucleoside triphosphate pyrophosphatase: maf1 (M5M_17505).
  CMP <=> Cytidine. CMP + H2O <=> Cytidine + Orthophosphate (R00511, EC 3.1.3.5). Catalysed by 5'-nucleotidase: M5M_03250.
  Cytidine <=> Cytosine. Cytidine + Orthophosphate <=> Cytosine + alpha-D-Ribose 1-phosphate (R02296, EC 2.4.2.2). Catalysed by purine/pyrimidine-nucleoside phosphorylase: M5M_00855.
  CDP <=> CMP. ATP + CMP <=> ADP + CDP (R00512, EC 2.7.4.25). Catalysed by CMP/dCMP kinase: M5M_02550.
  dCTP <=> dUTP. dCTP + H2O <=> dUTP + Ammonia (R02325, EC 3.5.4.13). Catalysed by dCTP deaminase: dcd (M5M_07400).
  dUDP <=> dUMP. ATP + dUMP <=> ADP + dUDP (R02098, EC 2.7.4.9). Catalysed by dTMP kinase: tmk.
  Glutaconyl-1-CoA <=> Crotonoyl-CoA. Glutaconyl-1-CoA <=> Crotonoyl-CoA + CO2 (R03028, EC 1.3.8.6, 7.2.4.5). Catalysed by carboxybiotin decarboxylase: M5M_00815.
  D-Lysine <=> 6-Amino-2-oxohexanoate. D-Lysine + 2-Oxo acid <=> 6-Amino-2-oxohexanoate + D-Amino acid (R02851, EC 2.6.1.21). Catalysed by D-alanine transaminase: M5M_11917.
  L-Serine <=> D-Serine (R00589, EC 5.1.1.10). Catalysed by amino-acid racemase: M5M_06425.
  L-Serine <=> Dehydroalanine. L-Serine <=> Dehydroalanine + H2O (R00590, EC 4.3.1.17). Catalysed by L-serine dehydratase: M5M_05420.
  L-Serine <=> 5,10-Methylenetetrahydromethanopterin. L-Serine + 5,6,7,8-Tetrahydromethanopterin <=> 5,10-Methylenetetrahydromethanopterin + Glycine + H2O (R09099, EC 2.1.2.1). Catalysed by glycine hydroxymethyltransferase: glyA.
  Chitin <=> N-Acetyl-D-glucosamine. Chitin + H2O <=> N-Acetyl-D-glucosamine + Chitin (R01206, EC 3.2.1.14). Catalysed by chitinase: M5M_02795, M5M_06305, M5M_06320, M5M_06770.
  N-Acetyl-D-glucosamine <=> N-Acetyl-alpha-D-glucosamine 1-phosphate. N-Acetyl-D-glucosamine + ATP <=> N-Acetyl-alpha-D-glucosamine 1-phosphate + ADP (R08968, EC 2.7.1.162, 2.7.1.-). Catalysed by N-acetylmuramate 1-kinase: M5M_15490.
  Chitin <=> Chitobiose. Chitin + H2O <=> Chitobiose + Chitin (R02334, EC 3.2.1.14). Catalysed by chitinase: M5M_02795, M5M_06305, M5M_06320, M5M_06770.
  Chitobiose <=> N-Acetyl-D-glucosamine. Chitobiose + H2O <=> 2 N-Acetyl-D-glucosamine (R00022, EC 3.2.1.52). Catalysed by beta-N-acetylhexosaminidase: M5M_01175; hexosaminidase: M5M_04355.
  Uroporphyrinogen I <=> Coproporphyrinogen I. Uroporphyrinogen I <=> Coproporphyrinogen I + 4 CO2 (R04972, EC 4.1.1.37). Catalysed by uroporphyrinogen decarboxylase: hemE.
  Heme <=> Heme O. Heme + H2O + trans,trans-Farnesyl diphosphate <=> Heme O + Diphosphate (R07411, EC 2.5.1.141). Catalysed by heme o synthase: M5M_12275.
  Heme O <=> Heme A. Heme O + H2O + 2 Acceptor <=> Heme A + 2 Reduced acceptor (R07412, EC 1.17.99.9). Catalysed by heme a synthase: M5M_09257.
  L-Proline <=> 1-Pyrroline-2-carboxylate. L-Proline + NAD+ <=> 1-Pyrroline-2-carboxylate + NADH + H+ (R01246, EC 1.5.1.49). Catalysed by 1-pyrroline-2-carboxylate reductase [NAD(P)H]: M5M_03795.
  L-Proline <=> 1-Pyrroline-2-carboxylate. L-Proline + NADP+ <=> 1-Pyrroline-2-carboxylate + NADPH + H+ (R01249, EC 1.5.1.49). Catalysed by 1-pyrroline-2-carboxylate reductase [NAD(P)H]: M5M_03795.
  L-Proline <=> Hydroxyproline. L-Proline + 2-Oxoglutarate + Oxygen <=> Hydroxyproline + Succinate + CO2 (R01252, EC 1.14.11.2). Catalysed by prolyl 4-hydroxylase: M5M_16075.
  Hydroxyproline <=> L-1-Pyrroline-3-hydroxy-5-carboxylate. Hydroxyproline + NAD+ <=> L-1-Pyrroline-3-hydroxy-5-carboxylate + NADH + H+ (R03291, EC 1.5.1.2). Catalysed by pyrroline-5-carboxylate reductase: M5M_11305.
  Hydroxyproline <=> L-1-Pyrroline-3-hydroxy-5-carboxylate. Hydroxyproline + NADP+ <=> L-1-Pyrroline-3-hydroxy-5-carboxylate + NADPH + H+ (R03293, EC 1.5.1.2). Catalysed by pyrroline-5-carboxylate reductase: M5M_11305.
  L-Proline <=> D-Proline (R01255, EC 5.1.1.4). Catalysed by proline racemase: M5M_03785.
  alpha-D-Ribose 1-phosphate <=> D-Ribose 5-phosphate (R01057, EC 5.4.2.2). Catalysed by phosphomannomutase / phosphoglucomutase: M5M_12800.
  UMP <=> UTP. UTP + H2O <=> UMP + Diphosphate (R00662, EC 3.6.1.9, 3.6.1.-). Catalysed by nucleoside triphosphate diphosphatase: mazG; nucleoside triphosphate pyrophosphatase: maf1.
  UMP <=> Uridine. UMP + H2O <=> Uridine + Orthophosphate (R00963, EC 3.1.3.5). Catalysed by 5'-nucleotidase: M5M_03250.
  Riboflavin <=> FMN. FMN + H2O <=> Riboflavin + Orthophosphate (R00548, EC 3.1.3.102). Catalysed by FMN hydrolase / 5-amino-6-(5-phospho-D-ribitylamino)uracil phosphatase: M5M_11850.
  Thiamin diphosphate <=> Thiamin monophosphate. Thiamin diphosphate + H2O <=> Thiamin monophosphate + Orthophosphate (R00615, EC 3.6.1.-). Catalysed by ribosome biogenesis GTPase / thiamine phosphate phosphatase: M5M_14835.
  Thiamin diphosphate <=> Thiamin triphosphate. Thiamin diphosphate + ADP <=> Thiamin triphosphate + AMP (R11319, EC 2.7.4.3). Catalysed by adenylate kinase: adk.
  Inositol 1-phosphate <=> myo-Inositol. Inositol 1-phosphate + H2O <=> myo-Inositol + Orthophosphate (R01185, EC 3.1.3.25). Catalysed by myo-inositol-1(or 4)-monophosphatase: M5M_04770.
  Menaquinone <=> Menaquinol. Menaquinone + H+ + NADH <=> Menaquinol + NAD+ (R02964, EC 1.6.5.2). Catalysed by NAD(P)H dehydrogenase (quinone): M5M_05565.
  2-Polyprenyl-6-methoxyphenol <=> 2-Polyprenyl-6-methoxy-1,4-benzoquinone. 2-Polyprenyl-6-methoxyphenol + Oxygen <=> 2-Polyprenyl-6-methoxy-1,4-benzoquinone + H2O (R08773, EC 1.14.13.-). Catalysed by 2-octaprenyl-6-methoxyphenol hydroxylase: M5M_14175.
  2-Polyprenyl-6-methoxy-1,4-benzoquinone <=> 2-Polyprenyl-3-methyl-6-methoxy-1,4-benzoquinone. 2-Polyprenyl-6-methoxy-1,4-benzoquinone + S-Adenosyl-L-methionine <=> 2-Polyprenyl-3-methyl-6-methoxy-1,4-benzoquinone + S-Adenosyl-L-homocysteine (R08774). Catalysed by demethylmenaquinone methyltransferase / 2-methoxy-6-polyprenyl-1,4-benzoquinol methylase: M5M_14650.
  2-Polyprenyl-3-methyl-6-methoxy-1,4-benzoquinone <=> 2-Polyprenyl-3-methyl-5-hydroxy-6-methoxy-1,4-benzoquinone. 2-Polyprenyl-3-methyl-6-methoxy-1,4-benzoquinone + Reduced acceptor + Oxygen <=> 2-Polyprenyl-3-methyl-5-hydroxy-6-methoxy-1,4-benzoquinone + Acceptor + H2O (R08775, EC 1.14.13.-). Catalysed by 3-demethoxyubiquinol 3-hydroxylase: M5M_15585.
  Links Ubiquinol and Ubiquinone. 2 Ubiquinol + Oxygen + 4 H+ <=> 2 Ubiquinone + 2 H2O + 4 H+ (R11325, EC 7.1.1.7). Catalysed by cytochrome bd ubiquinol oxidase subunit I: M5M_18400; cytochrome bd ubiquinol oxidase subunit II: M5M_18405.
  Carboxynorspermidine <=> Norspermidine. Carboxynorspermidine <=> Norspermidine + CO2 (R09082, EC 4.1.1.96). Catalysed by carboxynorspermidine decarboxylase: M5M_18900.
  meso-2,6-Diaminoheptanedioate <=> UDP-N-acetylmuramoyl-L-alanyl-gamma-D-glutamyl-meso-2,6-diaminopimelate. ATP + UDP-N-acetylmuramoyl-L-alanyl-D-glutamate + meso-2,6-Diaminoheptanedioate <=> ADP + Orthophosphate + UDP-N-acetylmuramoyl-L-alanyl-gamma-D-glutamyl-meso-2,6-diaminopimelate (R02788, EC 6.3.2.13). Catalysed by UDP-N-acetylmuramoyl-L-alanyl-D-glutamate--2,6-diaminopimelate ligase: murE (M5M_17785).
  UDP-N-acetylmuramoyl-L-alanyl-gamma-D-glutamyl-meso-2,6-diaminopimelate <=> UDP-N-acetylmuramoyl-L-alanyl-D-glutamyl-6-carboxy-L-lysyl-D-alanyl-D-alanine. ATP + UDP-N-acetylmuramoyl-L-alanyl-gamma-D-glutamyl-meso-2,6-diaminopimelate + D-Alanyl-D-alanine <=> ADP + Orthophosphate + UDP-N-acetylmuramoyl-L-alanyl-D-glutamyl-6-carboxy-L-lysyl-D-alanyl-D-alanine (R04617, EC 6.3.2.10). Catalysed by UDP-N-acetylmuramoyl-tripeptide--D-alanyl-D-alanine ligase: M5M_17790.
  UDP-N-acetylmuramoyl-L-alanyl-D-glutamyl-6-carboxy-L-lysyl-D-alanyl-D-alanine <=> Undecaprenyl-diphospho-N-acetylmuramoyl-L-alanyl-D-glutamyl-meso-2,6-diaminopimeloyl-D-alanyl-D-alanine. UDP-N-acetylmuramoyl-L-alanyl-D-glutamyl-6-carboxy-L-lysyl-D-alanyl-D-alanine + di-trans,poly-cis-Undecaprenyl phosphate <=> UMP + Undecaprenyl-diphospho-N-acetylmuramoyl-L-alanyl-D-glutamyl-meso-2,6-diaminopimeloyl-D-alanyl-D-alanine (R05630, EC 2.7.8.13). Catalysed by phospho-N-acetylmuramoyl-pentapeptide-transferase: M5M_17795.
  Undecaprenyl-diphospho-N-acetylmuramoyl-L-alanyl-D-glutamyl-meso-2,6-diaminopimeloyl-D-alanyl-D-alanine <=> Undecaprenyl-diphospho-N-acetylmuramoyl-(N-acetylglucosamine)-L-alanyl-D-glutamyl-meso-2,6-diaminopimeloyl-D-alanyl-D-alanine. Undecaprenyl-diphospho-N-acetylmuramoyl-L-alanyl-D-glutamyl-meso-2,6-diaminopimeloyl-D-alanyl-D-alanine + UDP-N-acetyl-alpha-D-glucosamine <=> Undecaprenyl-diphospho-N-acetylmuramoyl-(N-acetylglucosamine)-L-alanyl-D-glutamyl-meso-2,6-diaminopimeloyl-D-alanyl-D-alanine + UDP (R05032, EC 2.4.1.227). Catalysed by UDP-N-acetylglucosamine--N-acetylmuramyl-(pentapeptide) pyrophosphoryl-undecaprenol N-acetylglucosamine transferase: murG (M5M_17810).
  UDP-glucose <=> D-Glucose 1-phosphate. UDP-glucose + H2O <=> UMP + D-Glucose 1-phosphate (R00287, EC 3.6.1.9). Catalysed by nucleoside triphosphate diphosphatase: mazG.
  Sucrose <=> D-Glucose + D-Fructose. Sucrose + H2O <=> D-Fructose + D-Glucose (R00801, EC 3.2.1.20). Catalysed by alpha-glucosidase: M5M_09640.
  Sucrose <=> D-Glucose 1-phosphate. Sucrose + Orthophosphate <=> D-Fructose + D-Glucose 1-phosphate (R00803, EC 2.4.1.7). Catalysed by sucrose phosphorylase: M5M_05065.
  Cellobiose <=> D-Glucose. Cellobiose + H2O <=> 2 D-Glucose (R00306, EC 3.2.1.21). Catalysed by beta-glucosidase: M5M_06650, M5M_18340, M5M_19455, M5M_19460; beta-glucosidase: M5M_04055.
  Cellulose <=> Cellodextrin. Cellulose + H2O <=> Cellulose + Cellodextrin (R11307, EC 3.2.1.4). Catalysed by endoglucanase: M5M_06645, M5M_06655, M5M_13060, M5M_14917, M5M_14920.
  Cellodextrin <=> Cellobiose. Cellodextrin + (n-2) H2O <=> (n-2) D-Glucose + Cellobiose (R02887, EC 3.2.1.21). Catalysed by beta-glucosidase: M5M_06650, M5M_18340, M5M_19455, M5M_19460; beta-glucosidase: M5M_04055.
  Cellodextrin <=> Cellobiose (R11308, EC 3.2.1.4). Catalysed by endoglucanase: M5M_06645, M5M_06655, M5M_13060, M5M_14917, M5M_14920.
  beta-D-Glucoside <=> D-Glucose. beta-D-Glucoside + H2O <=> D-Glucose + ROH (R03527, EC 3.2.1.21). Catalysed by beta-glucosidase: M5M_06650, M5M_18340, M5M_19455, M5M_19460; beta-glucosidase: M5M_04055.
  D-Glucuronolactone <=> D-Glucarate. D-Glucuronolactone + NAD+ + 2 H2O <=> D-Glucarate + NADH + H+ (R02957, EC 1.2.1.3). Catalysed by aldehyde dehydrogenase (NAD+): M5M_06530, M5M_16915.
  O-Succinyl-L-homoserine <=> L-Homocysteine. O-Succinyl-L-homoserine + Hydrogen sulfide <=> L-Homocysteine + Succinate (R01288, EC 2.5.1.-). Catalysed by O-succinylhomoserine sulfhydrylase: M5M_00635.
  Indolepyruvate <=> Indole-3-acetaldehyde. Indolepyruvate <=> Indole-3-acetaldehyde + CO2 (R01974, EC 4.1.1.74). Catalysed by indolepyruvate decarboxylase: M5M_04875.
  Indole-3-acetaldehyde <=> Indole-3-acetate. Indole-3-acetaldehyde + NAD+ + H2O <=> Indole-3-acetate + NADH + H+ (R02678, EC 1.2.1.3). Catalysed by aldehyde dehydrogenase (NAD+): M5M_06530, M5M_16915.
  (Indol-3-yl)acetamide <=> Indole-3-acetate. (Indol-3-yl)acetamide + H2O <=> Indole-3-acetate + Ammonia (R03096, EC 3.5.1.4). Catalysed by amidase: M5M_06330.
  L-Formylkynurenine <=> Formylanthranilate. L-Formylkynurenine + H2O <=> Formylanthranilate + L-Alanine (R03936, EC 3.7.1.3). Catalysed by kynureninase: M5M_05920.
  Anthranilate <=> L-Kynurenine. L-Kynurenine + H2O <=> Anthranilate + L-Alanine (R00987, EC 3.7.1.3). Catalysed by kynureninase: M5M_05920.
  3-Hydroxyanthranilate <=> Cinnavalininate. 2 3-Hydroxyanthranilate + 4 Oxygen <=> Cinnavalininate + 2 Superoxide + 2 Hydrogen peroxide + 2 H+ (R02670, EC 1.11.1.21). Catalysed by catalase-peroxidase: M5M_05230, M5M_17025.
  Nicotinate D-ribonucleotide <=> Deamino-NAD+. Deamino-NAD+ + H2O <=> AMP + Nicotinate D-ribonucleotide (R03004, EC 3.6.1.22, 3.6.1.9). Catalysed by NAD+ diphosphatase: M5M_02110; nucleoside triphosphate diphosphatase: mazG.
  Nicotinate D-ribonucleotide <=> Nicotinate D-ribonucleoside. Nicotinate D-ribonucleotide + H2O <=> Nicotinate D-ribonucleoside + Orthophosphate (R03346, EC 3.1.3.5). Catalysed by 5'-nucleotidase: M5M_03250.
  NAD+ <=> NADP+. ATP + NAD+ <=> ADP + NADP+ (R00104, EC 2.7.1.23). Catalysed by NAD+ kinase: ppnK (M5M_00945).
  NAD+ <=> NADP+. NADPH + NAD+ <=> NADP+ + NADH (R00112, EC 1.6.1.1). Catalysed by NAD(P) transhydrogenase: M5M_01260, M5M_08410.
  NAD+ <=> NADP+. NADPH + NAD+ + H+ <=> NADP+ + NADH + H+ (R13176, EC 7.1.1.1). Catalysed by proton-translocating NAD(P)+ transhydrogenase subunit alpha: M5M_11435, M5M_11440; proton-translocating NAD(P)+ transhydrogenase subunit beta: M5M_11445.
  dGDP <=> dGTP. dGTP + Pyruvate <=> dGDP + Phosphoenolpyruvate (R01858, EC 2.7.1.40). Catalysed by pyruvate kinase: M5M_10930, M5M_19505.
  dGDP <=> dGMP. ATP + dGMP <=> ADP + dGDP (R02090, EC 2.7.4.8). Catalysed by guanylate kinase: M5M_12760.
  dCDP <=> dCMP. ATP + dCMP <=> ADP + dCDP (R01665, EC 2.7.4.25). Catalysed by CMP/dCMP kinase: M5M_02550.
  4-Methyl-2-oxopentanoate <=> L-Leucine. L-Leucine + H2O + NAD+ <=> 4-Methyl-2-oxopentanoate + Ammonia + NADH + H+ (R01088, EC 1.4.1.9). Catalysed by leucine dehydrogenase: M5M_18625.
  Links Enzyme N6-(lipoyl)lysine + 4-Methyl-2-oxopentanoate and [Dihydrolipoyllysine-residue (2-methylpropanoyl)transferase] S-(3-methylbutanoyl)dihydrolipoyllysine. 4-Methyl-2-oxopentanoate + Enzyme N6-(lipoyl)lysine <=> [Dihydrolipoyllysine-residue (2-methylpropanoyl)transferase] S-(3-methylbutanoyl)dihydrolipoyllysine + CO2 (R01702, EC 1.2.4.4). Catalysed by 2-oxoisovalerate dehydrogenase E1 component subunit alpha: M5M_15975; 2-oxoisovalerate dehydrogenase E1 component subunit beta: M5M_15970.
  (Alginate)n <=> Oligouronide with 4-deoxy-alpha-L-erythro-hex-4-enopyranuronosyl group (R03706, EC 4.2.2.3). Catalysed by poly(beta-D-mannuronate) lyase: M5M_10450.
  1,4-beta-D-Mannan <=> D-Mannose. 1,4-beta-D-Mannan + (n-1) H2O <=> n D-Mannose (R01332, EC 3.2.1.78). Catalysed by mannan endo-1,4-beta-mannosidase: M5M_16790, M5M_16800.
  2-(alpha-D-Mannosyl)-3-phosphoglycerate <=> 2-O-(alpha-D-Mannosyl)-D-glycerate. 2-(alpha-D-Mannosyl)-3-phosphoglycerate + H2O <=> 2-O-(alpha-D-Mannosyl)-D-glycerate + Orthophosphate (R05790, EC 3.1.3.70). Catalysed by mannosyl-3-phosphoglycerate phosphatase: M5M_05055.
  L-Alanine <=> Pyruvate. L-Alanine + NAD+ + H2O <=> Pyruvate + Ammonia + NADH + H+ (R00396, EC 1.4.1.1). Catalysed by alanine dehydrogenase: M5M_01395.
  L-Alanine <=> D-Alanine (R00401, EC 5.1.1.1). Catalysed by alanine racemase: M5M_09255.
  4-Guanidinobutanamide <=> 4-Guanidinobutanoate. 4-Guanidinobutanamide + H2O <=> 4-Guanidinobutanoate + Ammonia (R03180, EC 3.5.1.4). Catalysed by amidase: M5M_06330.
  4-Guanidinobutanoate <=> 4-Aminobutanoate. 4-Guanidinobutanoate + H2O <=> 4-Aminobutanoate + Urea (R01990, EC 3.5.3.7). Catalysed by guanidinobutyrase: M5M_18620.
  L-Arginine <=> D-Arginine (R00567, EC 5.1.1.10). Catalysed by amino-acid racemase: M5M_06425.
  4-Guanidinobutanal <=> 4-Guanidinobutanoate. 4-Guanidinobutanal + NAD+ + H2O <=> 4-Guanidinobutanoate + NADH + H+ (R03177, EC 1.2.1.54). Catalysed by 4-guanidinobutyraldehyde dehydrogenase / NAD-dependent aldehyde dehydrogenase: M5M_11425.
  D-Arginine <=> 5-Guanidino-2-oxopentanoate. D-Arginine + 2-Oxo acid <=> 5-Guanidino-2-oxopentanoate + D-Amino acid (R02924, EC 2.6.1.21). Catalysed by D-alanine transaminase: M5M_11917.
  L-Arginine <=> 5-Guanidino-2-oxopentanoate. L-Arginine + Pyruvate <=> 5-Guanidino-2-oxopentanoate + L-Alanine (R08197, EC 2.6.1.84). Catalysed by arginine:pyruvate transaminase: M5M_04555.
  Indole <=> L-Tryptophan. L-Serine + Indole <=> L-Tryptophan + H2O (R00674, EC 4.2.1.20). Catalysed by tryptophan synthase alpha chain: M5M_00605; tryptophan synthase beta chain: M5M_00600.
  Pyridoxal phosphate <=> Pyridoxamine phosphate. Pyridoxamine phosphate + H2O + Oxygen <=> Pyridoxal phosphate + Ammonia + Hydrogen peroxide (R00277, EC 1.4.3.5). Catalysed by pyridoxamine 5'-phosphate oxidase: M5M_18180.
  D-Gluconic acid <=> D-Glucono-1,5-lactone. D-Glucono-1,5-lactone + H2O <=> D-Gluconic acid (R01519, EC 3.1.1.17). Catalysed by gluconolactonase: M5M_17015.
  D-Gluconic acid <=> 6-Phospho-D-gluconate. ATP + D-Gluconic acid <=> ADP + 6-Phospho-D-gluconate (R01737, EC 2.7.1.12). Catalysed by gluconokinase: M5M_04030.
  2-Dehydro-3-deoxy-D-gluconate <=> (4S)-4,6-Dihydroxy-2,5-dioxohexanoate. 2-Dehydro-3-deoxy-D-gluconate + NAD+ <=> (4S)-4,6-Dihydroxy-2,5-dioxohexanoate + NADH + H+ (R01542, EC 1.1.1.127). Catalysed by 2-dehydro-3-deoxy-D-gluconate 5-dehydrogenase: M5M_08075, M5M_16970.
  O-Phospho-L-serine <=> L-Cysteine. O-Phospho-L-serine + Hydrogen sulfide <=> L-Cysteine + Orthophosphate (R07274, EC 2.5.1.47). Catalysed by cysteine synthase: M5M_17665.
  Tryptamine <=> Indole-3-acetaldehyde. Tryptamine + H2O + Oxygen <=> Indole-3-acetaldehyde + Ammonia + Hydrogen peroxide (R02173, EC 1.4.3.4). Catalysed by monoamine oxidase: M5M_13340.
  Thymine <=> Thymidine. Thymidine + Orthophosphate <=> Thymine + 2-Deoxy-D-ribose 1-phosphate (R01570, EC 2.4.2.2). Catalysed by purine/pyrimidine-nucleoside phosphorylase: M5M_00855.
  dTTP <=> dTMP. dTTP + H2O <=> dTMP + Diphosphate (R11323, EC 3.6.1.9, 3.6.1.-). Catalysed by nucleoside triphosphate diphosphatase: mazG; nucleoside triphosphate pyrophosphatase: maf1.
  Thymidine <=> dTMP. dTMP + H2O <=> Thymidine + Orthophosphate (R01569, EC 3.1.3.5, 3.1.3.89). Catalysed by 5'-nucleotidase: M5M_03250; 5'-deoxynucleotidase: M5M_17085.
  7,8-Diaminononanoate <=> 8-Amino-7-(carboxyamino)nonanoate. 7,8-Diaminononanoate + CO2 <=> 8-Amino-7-(carboxyamino)nonanoate (R12933, EC 6.3.3.3). Catalysed by dethiobiotin synthetase: bioD.
  3-Hydroxypimeloyl-CoA <=> 3-Oxopimeloyl-CoA. 3-Hydroxypimeloyl-CoA + NAD+ <=> 3-Oxopimeloyl-CoA + NADH + H+ (R05305, EC 1.1.1.35). Catalysed by 3-hydroxyacyl-CoA dehydrogenase / enoyl-CoA hydratase / 3-hydroxybutyryl-CoA epimerase: M5M_08495; 3-hydroxyacyl-CoA dehydrogenase / enoyl-CoA hydratase / 3-hydroxybutyryl-CoA epimerase / enoyl-CoA isomerase: fadB.
  3-Oxopimeloyl-CoA <=> Glutaryl-CoA. 3-Oxopimeloyl-CoA + CoA <=> Glutaryl-CoA + Acetyl-CoA (R05586, EC 2.3.1.16). Catalysed by acetyl-CoA acyltransferase: M5M_08510, fadA.
  Biotin <=> Biotinyl-5'-AMP. ATP + Biotin <=> Diphosphate + Biotinyl-5'-AMP (R01074, EC 6.3.4.15). Catalysed by BirA family transcriptional regulator, biotin operon repressor / biotin---[acetyl-CoA-carboxylase] ligase: M5M_09250.
  Biotinyl-5'-AMP <=> Holo-[carboxylase]. Biotinyl-5'-AMP + Apo-[carboxylase] <=> AMP + Holo-[carboxylase] (R05145, EC 6.3.4.15). Catalysed by BirA family transcriptional regulator, biotin operon repressor / biotin---[acetyl-CoA-carboxylase] ligase: M5M_09250.
  HCO3- <=> CO2. HCO3- + H+ <=> CO2 + H2O (R10092, EC 4.2.1.1). Catalysed by carbonic anhydrase: M5M_08145, M5M_15805.
  Starch <=> Dextrin. Starch <=> Dextrin + Maltose (R02112, EC 3.2.1.1). Catalysed by alpha-amylase: M5M_06775, M5M_08225.
  Maltodextrin <=> Maltose. Maltodextrin + H2O <=> Maltose (R11262, EC 3.2.1.1). Catalysed by alpha-amylase: M5M_06775, M5M_08225.
  Maltose <=> D-Glucose. Maltose + H2O <=> 2 D-Glucose (R00028, EC 3.2.1.20). Catalysed by alpha-glucosidase: M5M_09640.
  S-Adenosyl-L-homocysteine <=> S-Inosyl-L-homocysteine. S-Adenosyl-L-homocysteine + H2O <=> S-Inosyl-L-homocysteine + Ammonia (R00193, EC 3.5.4.28). Catalysed by 5-methylthioadenosine/S-adenosylhomocysteine deaminase: M5M_02510.
  Tetrahydrobiopterin <=> 4a-Hydroxytetrahydrobiopterin. L-Phenylalanine + Tetrahydrobiopterin + Oxygen <=> L-Tyrosine + 4a-Hydroxytetrahydrobiopterin (R07211, EC 1.14.16.1). Catalysed by phenylalanine-4-hydroxylase: M5M_12225.
  Tetrahydrobiopterin <=> 7,8-Dihydrobiopterin. Tetrahydrobiopterin + NADP+ <=> 7,8-Dihydrobiopterin + NADPH + H+ (R11765, EC 1.5.1.3). Catalysed by dihydrofolate reductase: M5M_13555.
  O-Acetyl-L-serine <=> S-Sulfo-L-cysteine. O-Acetyl-L-serine + Thiosulfate <=> S-Sulfo-L-cysteine + Acetate (R03132, EC 2.5.1.144). Catalysed by S-sulfo-L-cysteine synthase (O-acetyl-L-serine-dependent): M5M_03305.
  Naringenin <=> Naringenin 7-O-beta-D-glucoside. Naringenin 7-O-beta-D-glucoside + H2O <=> Naringenin + beta-D-Glucose (R13081, EC 3.2.1.21). Catalysed by beta-glucosidase: M5M_06650, M5M_18340, M5M_19455, M5M_19460; beta-glucosidase: M5M_04055.
  Tyramine <=> 4-Hydroxyphenylacetaldehyde. Tyramine + H2O + Oxygen <=> 4-Hydroxyphenylacetaldehyde + Ammonia + Hydrogen peroxide (R02382, EC 1.4.3.4). Catalysed by monoamine oxidase: M5M_13340.
  (S)-4-Hydroxymandelonitrile <=> Dhurrin. Dhurrin + H2O <=> (S)-4-Hydroxymandelonitrile + beta-D-Glucose (R10035, EC 3.2.1.21). Catalysed by beta-glucosidase: M5M_06650, M5M_18340, M5M_19455, M5M_19460; beta-glucosidase: M5M_04055.
  Sphinganine 1-phosphate <=> Ethanolamine phosphate. Sphinganine 1-phosphate <=> Ethanolamine phosphate + Hexadecanal (R02464, EC 4.1.2.27). Catalysed by sphinganine-1-phosphate aldolase: M5M_15855.
  Galactosylceramide <=> Sulfatide. Sulfatide + H2O <=> Galactosylceramide + Sulfate (R04856, EC 3.1.6.1). Catalysed by arylsulfatase: M5M_15605.
  Reduced FMN <=> Prenylated FMNH2. Dimethylallyl phosphate + Reduced FMN <=> Prenylated FMNH2 + Orthophosphate (R11225, EC 2.5.1.129). Catalysed by flavin prenyltransferase: M5M_08210.
  S-(Hydroxymethyl)glutathione <=> S-Formylglutathione. S-(Hydroxymethyl)glutathione + NAD+ <=> S-Formylglutathione + NADH + H+ (R06983, EC 1.1.1.284). Catalysed by S-(hydroxymethyl)glutathione dehydrogenase / alcohol dehydrogenase: M5M_04025.
  S-Formylglutathione <=> Formate. S-Formylglutathione + H2O <=> Formate + Glutathione (R00527, EC 3.1.2.12). Catalysed by S-formylglutathione hydrolase: M5M_04020.
  Molybdoenzyme molybdenum cofactor <=> Guanylyl molybdenum cofactor. Molybdoenzyme molybdenum cofactor + GTP <=> Guanylyl molybdenum cofactor + Diphosphate (R11581, EC 2.7.7.77). Catalysed by molybdenum cofactor guanylyltransferase: M5M_18175.
  Molybdoenzyme molybdenum cofactor <=> Cytidylyl molybdenum cofactor. Molybdoenzyme molybdenum cofactor + CTP <=> Cytidylyl molybdenum cofactor + Diphosphate (R11582, EC 2.7.7.76). Catalysed by molybdenum cofactor cytidylyltransferase: M5M_19225.
  Dopamine <=> 3,4-Dihydroxyphenylacetaldehyde. Dopamine + H2O + Oxygen <=> 3,4-Dihydroxyphenylacetaldehyde + Ammonia + Hydrogen peroxide (R04300, EC 1.4.3.4). Catalysed by monoamine oxidase: M5M_13340.
  3-Methoxytyramine <=> 3-Methoxy-4-hydroxyphenylacetaldehyde. 3-Methoxytyramine + H2O + Oxygen <=> 3-Methoxy-4-hydroxyphenylacetaldehyde + Hydrogen peroxide + Ammonia (R04890, EC 1.4.3.4). Catalysed by monoamine oxidase: M5M_13340.
  5-Oxoproline <=> L-Glutamate. ATP + 5-Oxoproline + 2 H2O <=> ADP + Orthophosphate + L-Glutamate (R00251, EC 3.5.2.9). Catalysed by 5-oxoprolinase (ATP-hydrolysing) subunit A: M5M_11900.
  Propanoate <=> Propanoyl-CoA. ATP + Propanoate + CoA <=> AMP + Diphosphate + Propanoyl-CoA (R00925, EC 6.2.1.1, 6.2.1.17). Catalysed by acetyl-CoA synthetase: M5M_10150; propionyl-CoA synthetase: M5M_13850.
  D-Tagatose 6-phosphate <=> D-Tagatose 1,6-bisphosphate. D-Tagatose 6-phosphate + ATP <=> D-Tagatose 1,6-bisphosphate + ADP (R03236, EC 2.7.1.11). Catalysed by ATP-dependent phosphofructokinase / diphosphate-dependent phosphofructokinase: M5M_07165.

The pathway described above: Metabolic pathways - Simiduia agarivorans
KEGG pathway saga01100
